# Biosynthesis of secondary metabolites - Ktedonobacteria bacterium brp13 (part 1 of 3)
KEGG pathway kbb01110
Organism: Ktedonobacteria bacterium brp13 (Prokaryotes > Bacteria > Chloroflexota > unclassified Ktedonobacteria)
Projected from a reference pathway through KEGG orthologs, so not all of it need apply to this organism.
Class: Pathway map

Valine/isoleucine biosynthesis, pyruvate => valine / 2-oxobutanoate => isoleucine (module M00019, complete in this genome):
1. Pyruvate <=> (S)-2-Acetolactate. (S)-2-Acetolactate + CO2 <=> 2 Pyruvate (R00226, EC 2.2.1.6). Catalysed by acetolactate synthase I/II/III large subunit: aruI (ccbrp13_06280), ccbrp13_26760; acetolactate synthase I/III small subunit: ccbrp13_26750.
2. (S)-2-Acetolactate <=> 3-Hydroxy-3-methyl-2-oxobutanoic acid (R05071, EC 1.1.1.86). Catalysed by ketol-acid reductoisomerase: ccbrp13_26740, ilvC (ccbrp13_28310).
3. 3-Hydroxy-3-methyl-2-oxobutanoic acid <=> (R)-2,3-Dihydroxy-3-methylbutanoate. (R)-2,3-Dihydroxy-3-methylbutanoate + NADP+ <=> 3-Hydroxy-3-methyl-2-oxobutanoic acid + NADPH + H+ (R04440, EC 1.1.1.86). Catalysed by ketol-acid reductoisomerase: ccbrp13_26740, ilvC.
Alternative to steps 2-3: (S)-2-Acetolactate => (R)-2,3-Dihydroxy-3-methylbutanoate. (R)-2,3-Dihydroxy-3-methylbutanoate + NADP+ <=> (S)-2-Acetolactate + NADPH + H+ (R04439, EC 1.1.1.86). Catalysed by ketol-acid reductoisomerase: ccbrp13_26740, ilvC.
4. (R)-2,3-Dihydroxy-3-methylbutanoate <=> 3-Methyl-2-oxobutanoic acid. (R)-2,3-Dihydroxy-3-methylbutanoate <=> 3-Methyl-2-oxobutanoic acid + H2O (R04441, EC 4.2.1.9). Catalysed by dihydroxy-acid dehydratase: ilvD (ccbrp13_18780).
5. 3-Methyl-2-oxobutanoic acid <=> L-Valine. L-Valine + 2-Oxoglutarate <=> 3-Methyl-2-oxobutanoic acid + L-Glutamate (R01214, EC 2.6.1.42). Catalysed by branched-chain amino acid aminotransferase: ccbrp13_22370, ccbrp13_49530.
6. New starting compound: 2-Oxobutanoate <=> (S)-2-Aceto-2-hydroxybutanoate. Pyruvate + 2-Oxobutanoate <=> (S)-2-Aceto-2-hydroxybutanoate + CO2 (R08648, EC 2.2.1.6). Catalysed by acetolactate synthase I/II/III large subunit: aruI, ccbrp13_26760; acetolactate synthase I/III small subunit: ccbrp13_26750.
7. (S)-2-Aceto-2-hydroxybutanoate <=> (R)-3-Hydroxy-3-methyl-2-oxopentanoate (R05069, EC 1.1.1.86). Catalysed by ketol-acid reductoisomerase: ccbrp13_26740, ilvC.
8. (R)-3-Hydroxy-3-methyl-2-oxopentanoate <=> (R)-2,3-Dihydroxy-3-methylpentanoate. (R)-2,3-Dihydroxy-3-methylpentanoate + NADP+ <=> (R)-3-Hydroxy-3-methyl-2-oxopentanoate + NADPH + H+ (R05068, EC 1.1.1.86). Catalysed by ketol-acid reductoisomerase: ccbrp13_26740, ilvC.
9. (R)-2,3-Dihydroxy-3-methylpentanoate <=> (S)-3-Methyl-2-oxopentanoic acid. (R)-2,3-Dihydroxy-3-methylpentanoate <=> (S)-3-Methyl-2-oxopentanoic acid + H2O (R05070, EC 4.2.1.9). Catalysed by dihydroxy-acid dehydratase: ilvD.
10. (S)-3-Methyl-2-oxopentanoic acid <=> L-Isoleucine. L-Isoleucine + 2-Oxoglutarate <=> (S)-3-Methyl-2-oxopentanoic acid + L-Glutamate (R02199, EC 2.6.1.42). Catalysed by branched-chain amino acid aminotransferase: ccbrp13_22370, ccbrp13_49530.

Riboflavin biosynthesis, plants and bacteria, GTP => riboflavin/FMN/FAD (module M00125, complete in this genome):
1. GTP <=> 2,5-Diamino-6-(5-phospho-D-ribosylamino)pyrimidin-4(3H)-one. GTP + 4 H2O <=> Formate + 2,5-Diamino-6-(5-phospho-D-ribosylamino)pyrimidin-4(3H)-one + 2 Orthophosphate (R00425, EC 3.5.4.25). Catalysed by 3,4-dihydroxy 2-butanone 4-phosphate synthase / GTP cyclohydrolase II: ribBA (ccbrp13_69640).
2. 2,5-Diamino-6-(5-phospho-D-ribosylamino)pyrimidin-4(3H)-one <=> 5-Amino-6-(5'-phosphoribosylamino)uracil. 2,5-Diamino-6-(5-phospho-D-ribosylamino)pyrimidin-4(3H)-one + H2O <=> 5-Amino-6-(5'-phosphoribosylamino)uracil + Ammonia (R03459, EC 3.5.4.26). Catalysed by diaminohydroxyphosphoribosylaminopyrimidine deaminase / 5-amino-6-(5-phosphoribosylamino)uracil reductase: ccbrp13_69650.
3. 5-Amino-6-(5'-phosphoribosylamino)uracil <=> 5-Amino-6-(5'-phospho-D-ribitylamino)uracil. 5-Amino-6-(5'-phospho-D-ribitylamino)uracil + NADP+ <=> 5-Amino-6-(5'-phosphoribosylamino)uracil + NADPH + H+ (R03458, EC 1.1.1.193). Catalysed by diaminohydroxyphosphoribosylaminopyrimidine deaminase / 5-amino-6-(5-phosphoribosylamino)uracil reductase: ccbrp13_69650.
4. 5-Amino-6-(5'-phospho-D-ribitylamino)uracil <=> 5-Amino-6-(1-D-ribitylamino)uracil. 5-Amino-6-(5'-phospho-D-ribitylamino)uracil + H2O <=> 5-Amino-6-(1-D-ribitylamino)uracil + Orthophosphate (R07280, EC 3.1.3.104). Catalysed by FMN hydrolase / 5-amino-6-(5-phospho-D-ribitylamino)uracil phosphatase: ccbrp13_26340.
5. New starting compound: D-Ribulose 5-phosphate <=> L-3,4-Dihydroxybutan-2-one 4-phosphate. D-Ribulose 5-phosphate <=> L-3,4-Dihydroxybutan-2-one 4-phosphate + Formate (R07281, EC 4.1.99.12). Catalysed by 3,4-dihydroxy 2-butanone 4-phosphate synthase / GTP cyclohydrolase II: ribBA.
6. 5-Amino-6-(1-D-ribitylamino)uracil + L-3,4-Dihydroxybutan-2-one 4-phosphate <=> 6,7-Dimethyl-8-(D-ribityl)lumazine. 5-Amino-6-(1-D-ribitylamino)uracil + L-3,4-Dihydroxybutan-2-one 4-phosphate <=> 6,7-Dimethyl-8-(D-ribityl)lumazine + 2 H2O + Orthophosphate (R04457, EC 2.5.1.78). Catalysed by 6,7-dimethyl-8-ribityllumazine synthase: ribH (ccbrp13_69630).
7. 6,7-Dimethyl-8-(D-ribityl)lumazine <=> Riboflavin. 2 6,7-Dimethyl-8-(D-ribityl)lumazine <=> Riboflavin + 5-Amino-6-(1-D-ribitylamino)uracil (R00066, EC 2.5.1.9). Catalysed by riboflavin synthase: ccbrp13_69620.
8. Riboflavin <=> FMN. ATP + Riboflavin <=> ADP + FMN (R00549, EC 2.7.1.26). Catalysed by riboflavin kinase / FMN adenylyltransferase: ccbrp13_28650.
9. FMN <=> FAD. ATP + FMN <=> Diphosphate + FAD (R00161, EC 2.7.7.2). Catalysed by riboflavin kinase / FMN adenylyltransferase: ccbrp13_28650.

Menaquinone biosynthesis, chorismate (+ polyprenyl-PP) => menaquinol (module M00116, complete in this genome):
1. Chorismate <=> Isochorismate (R01717, EC 5.4.4.2). Catalysed by menaquinone-specific isochorismate synthase: ccbrp13_55080.
2. Isochorismate <=> 2-Succinyl-5-enolpyruvyl-6-hydroxy-3-cyclohexene-1-carboxylate. Isochorismate + 2-Oxoglutarate <=> 2-Succinyl-5-enolpyruvyl-6-hydroxy-3-cyclohexene-1-carboxylate + CO2 (R08165, EC 2.2.1.9). Catalysed by 2-succinyl-5-enolpyruvyl-6-hydroxy-3-cyclohexene-1-carboxylate synthase: menD (ccbrp13_55070).
3. 2-Succinyl-5-enolpyruvyl-6-hydroxy-3-cyclohexene-1-carboxylate <=> (1R,6R)-6-Hydroxy-2-succinylcyclohexa-2,4-diene-1-carboxylate. 2-Succinyl-5-enolpyruvyl-6-hydroxy-3-cyclohexene-1-carboxylate <=> (1R,6R)-6-Hydroxy-2-succinylcyclohexa-2,4-diene-1-carboxylate + Pyruvate (R08166, EC 4.2.99.20). Catalysed by 2-succinyl-6-hydroxy-2,4-cyclohexadiene-1-carboxylate synthase: ccbrp13_15660, menH (ccbrp13_55060).
4. (1R,6R)-6-Hydroxy-2-succinylcyclohexa-2,4-diene-1-carboxylate <=> 2-Succinylbenzoate. 2-Succinylbenzoate + H2O <=> (1R,6R)-6-Hydroxy-2-succinylcyclohexa-2,4-diene-1-carboxylate (R04031, EC 4.2.1.113). Catalysed by o-succinylbenzoate synthase: ykfB (ccbrp13_54990).
5. 2-Succinylbenzoate <=> 2-Succinylbenzoyl-CoA. ATP + 2-Succinylbenzoate + CoA <=> AMP + Diphosphate + 2-Succinylbenzoyl-CoA (R04030, EC 6.2.1.26). Catalysed by o-succinylbenzoate---CoA ligase: menE (ccbrp13_54980).
6. 2-Succinylbenzoyl-CoA <=> 1,4-Dihydroxy-2-naphthoyl-CoA. 2-Succinylbenzoyl-CoA <=> 1,4-Dihydroxy-2-naphthoyl-CoA + H2O (R07263, EC 4.1.3.36). Catalysed by naphthoate synthase: menB (ccbrp13_55050).
7. 1,4-Dihydroxy-2-naphthoyl-CoA <=> 1,4-Dihydroxy-2-naphthoate. 1,4-Dihydroxy-2-naphthoyl-CoA + H2O <=> 1,4-Dihydroxy-2-naphthoate + CoA (R07262, EC 3.1.2.28). Catalysed by 1,4-dihydroxy-2-naphthoyl-CoA hydrolase: ccbrp13_51450.
8. 1,4-Dihydroxy-2-naphthoate + all-trans-Polyprenyl diphosphate <=> Demethylmenaquinol. all-trans-Polyprenyl diphosphate + 1,4-Dihydroxy-2-naphthoate <=> Demethylmenaquinol + Diphosphate + CO2 (R10757, EC 2.5.1.74). Catalysed by 1,4-dihydroxy-2-naphthoate polyprenyltransferase: menA (ccbrp13_28460), ccbrp13_43640.
9. Demethylmenaquinol <=> Menaquinol. Demethylmenaquinol + S-Adenosyl-L-methionine <=> Menaquinol + S-Adenosyl-L-homocysteine (R09736, EC 2.1.1.163). Catalysed by demethylmenaquinone methyltransferase / 2-methoxy-6-polyprenyl-1,4-benzoquinol methylase: menG (ccbrp13_59460).

C5 isoprenoid biosynthesis, non-mevalonate pathway (module M00096, complete in this genome):
1. D-Glyceraldehyde 3-phosphate + Pyruvate <=> 1-Deoxy-D-xylulose 5-phosphate. Pyruvate + D-Glyceraldehyde 3-phosphate <=> 1-Deoxy-D-xylulose 5-phosphate + CO2 (R05636, EC 2.2.1.7). Catalysed by 1-deoxy-D-xylulose-5-phosphate synthase: dxs (ccbrp13_58050).
2. 1-Deoxy-D-xylulose 5-phosphate <=> 2-C-Methyl-D-erythritol 4-phosphate. 2-C-Methyl-D-erythritol 4-phosphate + NADP+ <=> 1-Deoxy-D-xylulose 5-phosphate + NADPH + H+ (R05688, EC 1.1.1.267). Catalysed by 1-deoxy-D-xylulose-5-phosphate reductoisomerase: dxr2 (ccbrp13_58160).
3. 2-C-Methyl-D-erythritol 4-phosphate <=> 4-(Cytidine 5'-diphospho)-2-C-methyl-D-erythritol. 2-C-Methyl-D-erythritol 4-phosphate + CTP <=> 4-(Cytidine 5'-diphospho)-2-C-methyl-D-erythritol + Diphosphate (R05633, EC 2.7.7.60). Catalysed by 2-C-methyl-D-erythritol 4-phosphate cytidylyltransferase: ispD (ccbrp13_28880).
4. 4-(Cytidine 5'-diphospho)-2-C-methyl-D-erythritol <=> 2-Phospho-4-(cytidine 5'-diphospho)-2-C-methyl-D-erythritol. 4-(Cytidine 5'-diphospho)-2-C-methyl-D-erythritol + ATP <=> 2-Phospho-4-(cytidine 5'-diphospho)-2-C-methyl-D-erythritol + ADP (R05634, EC 2.7.1.148). Catalysed by 4-diphosphocytidyl-2-C-methyl-D-erythritol kinase: ispE (ccbrp13_29020).
5. 2-Phospho-4-(cytidine 5'-diphospho)-2-C-methyl-D-erythritol <=> 2-C-Methyl-D-erythritol 2,4-cyclodiphosphate. 2-Phospho-4-(cytidine 5'-diphospho)-2-C-methyl-D-erythritol <=> 2-C-Methyl-D-erythritol 2,4-cyclodiphosphate + CMP (R05637, EC 4.6.1.12). Catalysed by 2-C-methyl-D-erythritol 2,4-cyclodiphosphate synthase: ispF (ccbrp13_28890).
6. 2-C-Methyl-D-erythritol 2,4-cyclodiphosphate <=> 1-Hydroxy-2-methyl-2-butenyl 4-diphosphate. 2-C-Methyl-D-erythritol 2,4-cyclodiphosphate + 2 Reduced ferredoxin <=> 1-Hydroxy-2-methyl-2-butenyl 4-diphosphate + H2O + 2 Oxidized ferredoxin (R08689, EC 1.17.7.1). Catalysed by (E)-4-hydroxy-3-methylbut-2-enyl-diphosphate synthase: ispG (ccbrp13_58180). Alternatively: 1-Hydroxy-2-methyl-2-butenyl 4-diphosphate + H2O + Oxidized flavodoxin <=> 2-C-Methyl-D-erythritol 2,4-cyclodiphosphate + Reduced flavodoxin (R10859, EC 1.17.7.3). Catalysed by (E)-4-hydroxy-3-methylbut-2-enyl-diphosphate synthase: ispG.
7. 1-Hydroxy-2-methyl-2-butenyl 4-diphosphate <=> Isopentenyl diphosphate. 1-Hydroxy-2-methyl-2-butenyl 4-diphosphate + 2 Reduced ferredoxin + 2 H+ <=> Isopentenyl diphosphate + 2 Oxidized ferredoxin + H2O (R05884, EC 1.17.7.4). Catalysed by 4-hydroxy-3-methylbut-2-en-1-yl diphosphate reductase: ispH (ccbrp13_43140).
8. Isopentenyl diphosphate <=> Dimethylallyl diphosphate (R01123, EC 5.3.3.2). Catalysed by isopentenyl-diphosphate Delta-isomerase: fni (ccbrp13_37060).

Shikimate pathway, phosphoenolpyruvate + erythrose-4P => chorismate (module M00022, complete in this genome):
1. Phosphoenolpyruvate + D-Erythrose 4-phosphate <=> 2-Dehydro-3-deoxy-D-arabino-heptonate 7-phosphate. Phosphoenolpyruvate + D-Erythrose 4-phosphate + H2O <=> 2-Dehydro-3-deoxy-D-arabino-heptonate 7-phosphate + Orthophosphate (R01826, EC 2.5.1.54). Catalysed by 3-deoxy-7-phosphoheptulonate synthase: ccbrp13_32620, ccbrp13_50390, ccbrp13_65680.
2. 2-Dehydro-3-deoxy-D-arabino-heptonate 7-phosphate <=> 3-Dehydroquinate. 2-Dehydro-3-deoxy-D-arabino-heptonate 7-phosphate <=> 3-Dehydroquinate + Orthophosphate (R03083, EC 4.2.3.4). Catalysed by shikimate kinase / 3-dehydroquinate synthase: ccbrp13_58200.
3. 3-Dehydroquinate <=> 3-Dehydroshikimate. 3-Dehydroquinate <=> 3-Dehydroshikimate + H2O (R03084, EC 4.2.1.10). Catalysed by 3-dehydroquinate dehydratase II: aroQ (ccbrp13_58210).
4. 3-Dehydroshikimate <=> Shikimate. Shikimate + NADP+ <=> 3-Dehydroshikimate + NADPH + H+ (R02413, EC 1.1.1.25). Catalysed by shikimate dehydrogenase: aroE (ccbrp13_51250).
5. Shikimate <=> Shikimate 3-phosphate. ATP + Shikimate <=> ADP + Shikimate 3-phosphate (R02412, EC 2.7.1.71). Catalysed by shikimate kinase / 3-dehydroquinate synthase: ccbrp13_58200.
6. Shikimate 3-phosphate <=> 5-O-(1-Carboxyvinyl)-3-phosphoshikimate. Phosphoenolpyruvate + Shikimate 3-phosphate <=> Orthophosphate + 5-O-(1-Carboxyvinyl)-3-phosphoshikimate (R03460, EC 2.5.1.19). Catalysed by 3-phosphoshikimate 1-carboxyvinyltransferase: aroA (ccbrp13_29170).
7. 5-O-(1-Carboxyvinyl)-3-phosphoshikimate <=> Chorismate. 5-O-(1-Carboxyvinyl)-3-phosphoshikimate <=> Chorismate + Orthophosphate (R01714, EC 4.2.3.5). Catalysed by chorismate synthase: aroC (ccbrp13_40620).

Tryptophan biosynthesis, chorismate => tryptophan (module M00023, complete in this genome):
1. Chorismate <=> Anthranilate. Chorismate + Ammonia <=> Anthranilate + Pyruvate + H2O (R00985, EC 4.1.3.27). Catalysed by anthranilate synthase component I: ccbrp13_65750; anthranilate synthase component II: ccbrp13_65740. Alternatively: Chorismate + L-Glutamine <=> Anthranilate + Pyruvate + L-Glutamate (R00986, EC 4.1.3.27). Catalysed by anthranilate synthase component I: ccbrp13_65750; anthranilate synthase component II: ccbrp13_65740.
2. Anthranilate <=> N-(5-Phospho-D-ribosyl)anthranilate. N-(5-Phospho-D-ribosyl)anthranilate + Diphosphate <=> Anthranilate + 5-Phospho-alpha-D-ribose 1-diphosphate (R01073, EC 2.4.2.18). Catalysed by anthranilate phosphoribosyltransferase: trpD (ccbrp13_65730).
3. N-(5-Phospho-D-ribosyl)anthranilate <=> 1-(2-Carboxyphenylamino)-1-deoxy-D-ribulose 5-phosphate (R03509, EC 5.3.1.24). Catalysed by phosphoribosylanthranilate isomerase: trpF (ccbrp13_66250); indole-3-glycerol phosphate synthase / phosphoribosylanthranilate isomerase: trpCF (ccbrp13_65720).
4. 1-(2-Carboxyphenylamino)-1-deoxy-D-ribulose 5-phosphate <=> Indoleglycerol phosphate. 1-(2-Carboxyphenylamino)-1-deoxy-D-ribulose 5-phosphate <=> Indoleglycerol phosphate + CO2 + H2O (R03508, EC 4.1.1.48). Catalysed by indole-3-glycerol phosphate synthase / phosphoribosylanthranilate isomerase: trpCF.
5. Indoleglycerol phosphate <=> L-Tryptophan. L-Serine + Indoleglycerol phosphate <=> L-Tryptophan + D-Glyceraldehyde 3-phosphate + H2O (R02722, EC 4.2.1.20). Catalysed by tryptophan synthase alpha chain: trpA (ccbrp13_65700); tryptophan synthase beta chain: trpB1 (ccbrp13_65710); tryptophan synthase beta chain: trpB (ccbrp13_63630).

Glyoxylate cycle (module M00012, complete in this genome):
1. Acetyl-CoA + Oxaloacetate <=> Citrate. Citrate + CoA <=> Acetyl-CoA + H2O + Oxaloacetate (R00351, EC 2.3.3.1). Catalysed by citrate synthase: citA (ccbrp13_50260).
2. Citrate <=> cis-Aconitate. Citrate <=> cis-Aconitate + H2O (R01325, EC 4.2.1.3). Catalysed by aconitate hydratase: ccbrp13_36340.
3. cis-Aconitate <=> Isocitrate. Isocitrate <=> cis-Aconitate + H2O (R01900, EC 4.2.1.3). Catalysed by aconitate hydratase: ccbrp13_36340.
4. Isocitrate <=> Glyoxylate. Isocitrate <=> Succinate + Glyoxylate (R00479, EC 4.1.3.1). Catalysed by isocitrate/methylisocitrate lyase: ccbrp13_07130.
5. Acetyl-CoA + Glyoxylate <=> (S)-Malate. (S)-Malate + CoA <=> Acetyl-CoA + H2O + Glyoxylate (R00472, EC 2.3.3.9). Catalysed by malate synthase: ccbrp13_07120, ccbrp13_37890.
6. (S)-Malate <=> Oxaloacetate. (S)-Malate + NAD+ <=> Oxaloacetate + NADH + H+ (R00342, EC 1.1.1.37). Catalysed by malate dehydrogenase: mdh (ccbrp13_40710).

Threonine biosynthesis, aspartate => homoserine => threonine (module M00018, complete in this genome):
1. L-Aspartate <=> 4-Phospho-L-aspartate. ATP + L-Aspartate <=> ADP + 4-Phospho-L-aspartate (R00480, EC 2.7.2.4). Catalysed by aspartate kinase: ccbrp13_54000.
2. 4-Phospho-L-aspartate <=> L-Aspartate 4-semialdehyde. L-Aspartate 4-semialdehyde + Orthophosphate + NADP+ <=> 4-Phospho-L-aspartate + NADPH + H+ (R02291, EC 1.2.1.11). Catalysed by aspartate-semialdehyde dehydrogenase: ccbrp13_54010.
3. L-Aspartate 4-semialdehyde <=> L-Homoserine. L-Homoserine + NAD+ <=> L-Aspartate 4-semialdehyde + NADH + H+ (R01773, EC 1.1.1.3). Catalysed by homoserine dehydrogenase: ccbrp13_63530, ccbrp13_66530. Alternatively: L-Homoserine + NADP+ <=> L-Aspartate 4-semialdehyde + NADPH + H+ (R01775, EC 1.1.1.3). Catalysed by homoserine dehydrogenase: ccbrp13_63530, ccbrp13_66530.
4. L-Homoserine <=> O-Phospho-L-homoserine. ATP + L-Homoserine <=> ADP + O-Phospho-L-homoserine (R01771, EC 2.7.1.39). Catalysed by homoserine kinase: ccbrp13_26720; homoserine kinase type II: thrB (ccbrp13_29420), ccbrp13_54280, ccbrp13_68460.
5. O-Phospho-L-homoserine <=> L-Threonine. O-Phospho-L-homoserine + H2O <=> L-Threonine + Orthophosphate (R01466, EC 4.2.3.1). Catalysed by threonine synthase: ccbrp13_05850, ccbrp13_26710, ccbrp13_33090.

Leucine biosynthesis, 2-oxoisovalerate => 2-oxoisocaproate (module M00432, complete in this genome):
1. 3-Methyl-2-oxobutanoic acid + Acetyl-CoA <=> alpha-Isopropylmalate. alpha-Isopropylmalate + CoA <=> Acetyl-CoA + 3-Methyl-2-oxobutanoic acid + H2O (R01213, EC 2.3.3.13). Catalysed by 2-isopropylmalate synthase: ccbrp13_26730, leuA (ccbrp13_69510).
2. alpha-Isopropylmalate <=> (2R,3S)-3-Isopropylmalate. alpha-Isopropylmalate <=> 2-Isopropylmaleate + H2O (R03968, EC 4.2.1.33). Catalysed by 3-isopropylmalate/(R)-2-methylmalate dehydratase large subunit: leuC (ccbrp13_53430); 3-isopropylmalate/(R)-2-methylmalate dehydratase small subunit: ccbrp13_35930, leuD (ccbrp13_53440). Then: (2R,3S)-3-Isopropylmalate <=> 2-Isopropylmaleate + H2O (R04001, EC 4.2.1.33). Catalysed by 3-isopropylmalate/(R)-2-methylmalate dehydratase large subunit: leuC; 3-isopropylmalate/(R)-2-methylmalate dehydratase small subunit: ccbrp13_35930, leuD.
3. (2R,3S)-3-Isopropylmalate => 4-Methyl-2-oxopentanoate. (2R,3S)-3-Isopropylmalate + NAD+ <=> (2S)-2-Isopropyl-3-oxosuccinate + NADH + H+ (R04426, EC 1.1.1.85). Catalysed by 3-isopropylmalate dehydrogenase: ccbrp13_35920, leuB_2 (ccbrp13_59360). Then: 4-Methyl-2-oxopentanoate + CO2 <=> (2S)-2-Isopropyl-3-oxosuccinate (R01652). Non-enzymatic.

C10-C20 isoprenoid biosynthesis, bacteria (module M00364, complete in this genome):
1. Dimethylallyl diphosphate + Isopentenyl diphosphate <=> Geranyl diphosphate. Dimethylallyl diphosphate + Isopentenyl diphosphate <=> Diphosphate + Geranyl diphosphate (R01658, EC 2.5.1.1). Catalysed by geranylgeranyl diphosphate synthase, type I: ccbrp13_17820, ccbrp13_58680.
2. Geranyl diphosphate + Isopentenyl diphosphate <=> trans,trans-Farnesyl diphosphate. Geranyl diphosphate + Isopentenyl diphosphate <=> Diphosphate + trans,trans-Farnesyl diphosphate (R02003, EC 2.5.1.10). Catalysed by geranylgeranyl diphosphate synthase, type I: ccbrp13_17820, ccbrp13_58680.
3. trans,trans-Farnesyl diphosphate + Isopentenyl diphosphate <=> Geranylgeranyl diphosphate. trans,trans-Farnesyl diphosphate + Isopentenyl diphosphate <=> Diphosphate + Geranylgeranyl diphosphate (R02061, EC 2.5.1.29). Catalysed by geranylgeranyl diphosphate synthase, type I: ccbrp13_17820, ccbrp13_58680.

Cysteine biosynthesis, serine => cysteine (module M00021, complete in this genome):
1. L-Serine <=> O-Acetyl-L-serine. L-Serine + Acetyl-CoA <=> O-Acetyl-L-serine + CoA (R00586, EC 2.3.1.30). Catalysed by serine O-acetyltransferase: ccbrp13_65280.
2. O-Acetyl-L-serine + Hydrogen sulfide <=> L-Cysteine. O-Acetyl-L-serine + Hydrogen sulfide <=> L-Cysteine + Acetate (R00897, EC 2.5.1.47). Catalysed by cysteine synthase: cysK (ccbrp13_49130).

Heme biosynthesis, plants and bacteria, glutamate => heme (module M00121, partly present):
1. L-Glutamate <=> L-Glutamyl-tRNA(Glu). tRNA(Glu) + L-Glutamate + ATP <=> L-Glutamyl-tRNA(Glu) + Diphosphate + AMP (R05578, EC 6.1.1.17). Catalysed by glutamyl-tRNA synthetase: gluQ (ccbrp13_27950), gltX (ccbrp13_58890).
2. L-Glutamyl-tRNA(Glu) <=> (S)-4-Amino-5-oxopentanoate. L-Glutamyl-tRNA(Glu) + NADPH + H+ <=> (S)-4-Amino-5-oxopentanoate + tRNA(Glu) + NADP+ (R04109, EC 1.2.1.70). Catalysed by glutamyl-tRNA reductase: hemA (ccbrp13_23060).
3. (S)-4-Amino-5-oxopentanoate <=> 5-Aminolevulinate. 5-Aminolevulinate <=> (S)-4-Amino-5-oxopentanoate (R02272, EC 5.4.3.8). Catalysed by glutamate-1-semialdehyde 2,1-aminomutase: hemL (ccbrp13_23020).
4. 5-Aminolevulinate <=> Porphobilinogen. 2 5-Aminolevulinate <=> Porphobilinogen + 2 H2O (R00036, EC 4.2.1.24). Catalysed by porphobilinogen synthase: ccbrp13_23010.
5. Porphobilinogen <=> Hydroxymethylbilane. 4 Porphobilinogen + H2O <=> Hydroxymethylbilane + 4 Ammonia (R00084, EC 2.5.1.61). Catalysed by hydroxymethylbilane synthase: hemC (ccbrp13_23050).
6. Hydroxymethylbilane <=> Uroporphyrinogen III. Hydroxymethylbilane <=> Uroporphyrinogen III + H2O (R03165, EC 4.2.1.75). Catalysed by uroporphyrinogen-III synthase: ccbrp13_07280; uroporphyrinogen III methyltransferase / synthase: ccbrp13_23040.
7. Uroporphyrinogen III <=> Coproporphyrinogen III. Uroporphyrinogen III <=> Coproporphyrinogen III + 4 CO2 (R03197, EC 4.1.1.37). Catalysed by uroporphyrinogen decarboxylase: hemE_1 (ccbrp13_08570), hemE_2 (ccbrp13_08580), hemE_3 (ccbrp13_43570).
8. Coproporphyrinogen III <=> Protoporphyrinogen IX. Reaction R03220 or R06895. No gene is listed for this step.
9. Protoporphyrinogen IX => Protoporphyrin. Reaction R03222 or R09489 or R12605. No gene is listed for this step.
10. Protoporphyrin <=> Heme. Protoporphyrin + Fe2+ <=> Heme + 2 H+ (R00310, EC 4.98.1.1). Catalysed by protoporphyrin/coproporphyrin ferrochelatase: hemH (ccbrp13_43560).

Siroheme biosynthesis, glutamyl-tRNA => siroheme (module M00846, partly present):
1. L-Glutamyl-tRNA(Glu) <=> (S)-4-Amino-5-oxopentanoate. Reaction R04109 (hemA), as in step 2 of module M00121.
2. (S)-4-Amino-5-oxopentanoate <=> 5-Aminolevulinate. Reaction R02272 (hemL), as in step 3 of module M00121.
3. 5-Aminolevulinate <=> Porphobilinogen. Reaction R00036 (ccbrp13_23010), as in step 4 of module M00121.
4. Porphobilinogen <=> Hydroxymethylbilane. Reaction R00084 (hemC), as in step 5 of module M00121.
5. Hydroxymethylbilane <=> Uroporphyrinogen III. Reaction R03165 (ccbrp13_07280, ccbrp13_23040), as in step 6 of module M00121.
6. Uroporphyrinogen III <=> Precorrin 2. 2 S-Adenosyl-L-methionine + Uroporphyrinogen III <=> 2 S-Adenosyl-L-homocysteine + Precorrin 2 (R03194, EC 2.1.1.107). Catalysed by uroporphyrin-III C-methyltransferase: ccbrp13_36550; uroporphyrinogen III methyltransferase / synthase: ccbrp13_23040.
7. Precorrin 2 <=> Sirohydrochlorin. Precorrin 2 + NAD+ <=> Sirohydrochlorin + NADH + H+ (R03947, EC 1.3.1.76). Catalysed by precorrin-2 dehydrogenase: ccbrp13_36540.
8. Sirohydrochlorin <=> Siroheme. Reaction R02864. No gene is listed for this step.

Histidine biosynthesis, PRPP => histidine (module M00026, partly present):
1. 5-Phospho-alpha-D-ribose 1-diphosphate <=> 1-(5-Phospho-D-ribosyl)-ATP. 1-(5-Phospho-D-ribosyl)-ATP + Diphosphate <=> ATP + 5-Phospho-alpha-D-ribose 1-diphosphate (R01071, EC 2.4.2.17). Catalysed by ATP phosphoribosyltransferase: hisG (ccbrp13_54440).
2. 1-(5-Phospho-D-ribosyl)-ATP <=> Phosphoribosyl-AMP. Reaction R04035. No gene is listed for this step.
3. Phosphoribosyl-AMP <=> 5-(5-Phospho-D-ribosylaminoformimino)-1-(5-phosphoribosyl)-imidazole-4-carboxamide. Phosphoribosyl-AMP + H2O <=> 5-(5-Phospho-D-ribosylaminoformimino)-1-(5-phosphoribosyl)-imidazole-4-carboxamide (R04037, EC 3.5.4.19). Catalysed by phosphoribosyl-AMP cyclohydrolase: hisI (ccbrp13_68330).
4. 5-(5-Phospho-D-ribosylaminoformimino)-1-(5-phosphoribosyl)-imidazole-4-carboxamide <=> N-(5'-Phospho-D-1'-ribulosylformimino)-5-amino-1-(5''-phospho-D-ribosyl)-4-imidazolecarboxamide (R04640, EC 5.3.1.16). Catalysed by phosphoribosylformimino-5-aminoimidazole carboxamide ribotide isomerase: hisA (ccbrp13_68310).
5. N-(5'-Phospho-D-1'-ribulosylformimino)-5-amino-1-(5''-phospho-D-ribosyl)-4-imidazolecarboxamide <=> D-erythro-1-(Imidazol-4-yl)glycerol 3-phosphate. N-(5'-Phospho-D-1'-ribulosylformimino)-5-amino-1-(5''-phospho-D-ribosyl)-4-imidazolecarboxamide + L-Glutamine <=> D-erythro-1-(Imidazol-4-yl)glycerol 3-phosphate + 1-(5'-Phosphoribosyl)-5-amino-4-imidazolecarboxamide + L-Glutamate (R04558, EC 4.3.2.10). Catalysed by imidazole glycerol-phosphate synthase subunit HisF: ccbrp13_68320; imidazole glycerol-phosphate synthase subunit HisH: hisH (ccbrp13_68300).
6. D-erythro-1-(Imidazol-4-yl)glycerol 3-phosphate <=> 3-(Imidazol-4-yl)-2-oxopropyl phosphate. Reaction R03457. No gene is listed for this step.
7. 3-(Imidazol-4-yl)-2-oxopropyl phosphate <=> L-Histidinol phosphate. Reaction R03243. No gene is listed for this step.
8. L-Histidinol phosphate <=> L-Histidinol. Reaction R03013. No gene is listed for this step.
9. L-Histidinol <=> L-Histidinal. L-Histidinol + NAD+ <=> L-Histidinal + NADH + H+ (R03012, EC 1.1.1.23). Catalysed by histidinol dehydrogenase: hisD (ccbrp13_39650).
10. L-Histidinal <=> L-Histidine. L-Histidinal + H2O + NAD+ <=> L-Histidine + NADH + H+ (R01163, EC 1.1.1.23). Catalysed by histidinol dehydrogenase: hisD.

Lysine biosynthesis, DAP aminotransferase pathway, aspartate => lysine (module M00527, partly present):
1. L-Aspartate <=> 4-Phospho-L-aspartate. Reaction R00480 (ccbrp13_54000), as in step 1 of module M00018.
2. 4-Phospho-L-aspartate <=> L-Aspartate 4-semialdehyde. Reaction R02291 (ccbrp13_54010), as in step 2 of module M00018.
3. L-Aspartate 4-semialdehyde <=> (2S,4S)-4-Hydroxy-2,3,4,5-tetrahydrodipicolinate. L-Aspartate 4-semialdehyde + Pyruvate <=> (2S,4S)-4-Hydroxy-2,3,4,5-tetrahydrodipicolinate + H2O (R10147, EC 4.3.3.7). Catalysed by 4-hydroxy-tetrahydrodipicolinate synthase: ccbrp13_47560.
4. (2S,4S)-4-Hydroxy-2,3,4,5-tetrahydrodipicolinate <=> 2,3,4,5-Tetrahydrodipicolinate. Reaction R04198 or R04199. No gene is listed for this step.
5. 2,3,4,5-Tetrahydrodipicolinate <=> LL-2,6-Diaminoheptanedioate. LL-2,6-Diaminoheptanedioate + 2-Oxoglutarate <=> 2,3,4,5-Tetrahydrodipicolinate + L-Glutamate + H2O (R07613, EC 2.6.1.83). Catalysed by LL-diaminopimelate aminotransferase: dapL (ccbrp13_26990).
6. LL-2,6-Diaminoheptanedioate <=> meso-2,6-Diaminoheptanedioate. Reaction R02735. No gene is listed for this step.
7. meso-2,6-Diaminoheptanedioate <=> L-Lysine. meso-2,6-Diaminoheptanedioate <=> L-Lysine + CO2 (R00451, EC 4.1.1.20). Catalysed by diaminopimelate decarboxylase: ccbrp13_62920.

Ornithine-ammonia cycle (module M00978, partly present):
1. Ammonia <=> L-Glutamine. ATP + L-Glutamate + Ammonia <=> ADP + Orthophosphate + L-Glutamine (R00253, EC 6.3.1.2). Catalysed by glutamine synthetase: ccbrp13_09970, ccbrp13_50750, ccbrp13_68160.
2. L-Glutamine <=> Carbamoyl phosphate. 2 ATP + L-Glutamine + HCO3- + H2O <=> 2 ADP + Orthophosphate + L-Glutamate + Carbamoyl phosphate (R00575, EC 6.3.5.5). Catalysed by carbamoyl-phosphate synthase large subunit: ccbrp13_54480, ccbrp13_67620; carbamoyl-phosphate synthase small subunit: carA_1 (ccbrp13_54490), carA_2 (ccbrp13_67610).
3. Carbamoyl phosphate <=> L-Citrulline. Carbamoyl phosphate + L-Ornithine <=> Orthophosphate + L-Citrulline (R01398, EC 2.1.3.3). Catalysed by ornithine carbamoyltransferase: arcB (ccbrp13_05180), argF (ccbrp13_56880).
4. L-Citrulline <=> N-(L-Arginino)succinate. ATP + L-Citrulline + L-Aspartate <=> AMP + Diphosphate + N-(L-Arginino)succinate (R01954, EC 6.3.4.5). Catalysed by argininosuccinate synthase: argG (ccbrp13_54400).
